Organism: Bos taurus

Reactions catalysed
DG(18:0/18:0/0:0) + Erucoyl-CoA => TG(18:0/18:0/22:1(13Z)) + Coenzyme A
DG(18:0/18:0/0:0) + Docosadienoyl-CoA => TG(18:0/18:0/22:2(13Z,16Z)) + Coenzyme A
DG(18:0/18:0/0:0) + Adrenoyl-CoA => TG(18:0/18:0/22:4(7Z,10Z,13Z,16Z)) + Coenzyme A
DG(18:0/18:0/0:0) + Osbondoyl-CoA => TG(18:0/18:0/22:5(4Z,7Z,10Z,13Z,16Z)) + Coenzyme A
DG(18:0/18:0/0:0) + Clupanodonoyl-CoA => TG(18:0/18:0/22:5(7Z,10Z,13Z,16Z,19Z)) + Coenzyme A
DG(18:0/18:0/0:0) + Docosahexaenoyl-CoA => TG(18:0/18:0/22:6(4Z,7Z,10Z,13Z,16Z,19Z)) + Coenzyme A
DG(18:0/18:0/0:0) + Tetracosanoyl-CoA   => TG(18:0/18:0/24:0) + Coenzyme A
DG(18:0/18:0/0:0) + Nervonoyl-CoA => TG(18:0/18:0/24:1(15Z)) + Coenzyme A
DG(18:0/18:1(11Z)/0:0) + cis-Vaccenoyl-CoA => TG(18:0/18:1(11Z)/18:1(11Z)) + Coenzyme A
DG(18:0/18:1(11Z)/0:0) + Oleoyl-CoA => TG(18:0/18:1(11Z)/18:1(9Z)) + Coenzyme A
DG(18:0/18:1(11Z)/0:0) + Linoleoyl-CoA => TG(18:0/18:1(11Z)/18:2(9Z,12Z)) + Coenzyme A
DG(18:0/18:1(11Z)/0:0) + γ-Linolenoyl-CoA => TG(18:0/18:1(11Z)/18:3(6Z,9Z,12Z)) + Coenzyme A
DG(18:0/18:1(11Z)/0:0) + α-Linolenoyl-CoA => TG(18:0/18:1(11Z)/18:3(9Z,12Z,15Z)) + Coenzyme A
DG(18:0/18:1(11Z)/0:0) + Stearidonoyl-CoA => TG(18:0/18:1(11Z)/18:4(6Z,9Z,12Z,15Z)) + Coenzyme A
DG(18:0/18:1(11Z)/0:0) + Eicosanoyl-CoA => TG(18:0/18:1(11Z)/20:0) + Coenzyme A
DG(18:0/18:1(11Z)/0:0) + Gondoyl-CoA => TG(18:0/18:1(11Z)/20:1(11Z)) + Coenzyme A
DG(18:0/18:1(11Z)/0:0) + Eicosadienoyl-CoA => TG(18:0/18:1(11Z)/20:2(11Z,14Z)) + Coenzyme A
DG(18:0/18:1(11Z)/0:0) + Meadoyl-CoA => TG(18:0/18:1(11Z)/20:3(5Z,8Z,11Z)) + Coenzyme A
DG(18:0/18:1(11Z)/0:0) + Dihomo-γ-Linolenoyl-CoA => TG(18:0/18:1(11Z)/20:3(8Z,11Z,14Z)) + Coenzyme A
DG(18:0/18:1(11Z)/0:0) + Arachidonyl-CoA => TG(18:0/18:1(11Z)/20:4(5Z,8Z,11Z,14Z)) + Coenzyme A
DG(18:0/18:1(11Z)/0:0) + Eicosatetraenoyl-CoA => TG(18:0/18:1(11Z)/20:4(8Z,11Z,14Z,17Z)) + Coenzyme A
DG(18:0/18:1(11Z)/0:0) + Eicosapentaenoyl-CoA => TG(18:0/18:1(11Z)/20:5(5Z,8Z,11Z,14Z,17Z)) + Coenzyme A
DG(18:0/18:1(11Z)/0:0) + Docosanoyl-CoA => TG(18:0/18:1(11Z)/22:0) + Coenzyme A
DG(18:0/18:1(11Z)/0:0) + Erucoyl-CoA => TG(18:0/18:1(11Z)/22:1(13Z)) + Coenzyme A
DG(18:0/18:1(11Z)/0:0) + Docosadienoyl-CoA => TG(18:0/18:1(11Z)/22:2(13Z,16Z)) + Coenzyme A
DG(18:0/18:1(11Z)/0:0) + Adrenoyl-CoA => TG(18:0/18:1(11Z)/22:4(7Z,10Z,13Z,16Z)) + Coenzyme A
DG(18:0/18:1(11Z)/0:0) + Osbondoyl-CoA => TG(18:0/18:1(11Z)/22:5(4Z,7Z,10Z,13Z,16Z)) + Coenzyme A
DG(18:0/18:1(11Z)/0:0) + Clupanodonoyl-CoA => TG(18:0/18:1(11Z)/22:5(7Z,10Z,13Z,16Z,19Z)) + Coenzyme A
DG(18:0/18:1(11Z)/0:0) + Docosahexaenoyl-CoA => TG(18:0/18:1(11Z)/22:6(4Z,7Z,10Z,13Z,16Z,19Z)) + Coenzyme A
DG(18:0/18:1(11Z)/0:0) + Tetracosanoyl-CoA   => TG(18:0/18:1(11Z)/24:0) + Coenzyme A
DG(18:0/18:1(11Z)/0:0) + Nervonoyl-CoA => TG(18:0/18:1(11Z)/24:1(15Z)) + Coenzyme A
DG(18:0/18:1(9Z)/0:0) + Oleoyl-CoA => TG(18:0/18:1(9Z)/18:1(9Z))[iso3] + Coenzyme A
DG(18:0/18:1(9Z)/0:0) + Linoleoyl-CoA => TG(18:0/18:1(9Z)/18:2(9Z,12Z))[iso6] + Coenzyme A
DG(18:0/18:1(9Z)/0:0) + γ-Linolenoyl-CoA => TG(18:0/18:1(9Z)/18:3(6Z,9Z,12Z)) + Coenzyme A
DG(18:0/18:1(9Z)/0:0) + α-Linolenoyl-CoA => TG(18:0/18:1(9Z)/18:3(9Z,12Z,15Z)) + Coenzyme A
DG(18:0/18:1(9Z)/0:0) + Stearidonoyl-CoA => TG(18:0/18:1(9Z)/18:4(6Z,9Z,12Z,15Z)) + Coenzyme A
DG(18:0/18:1(9Z)/0:0) + Eicosanoyl-CoA => TG(18:0/18:1(9Z)/20:0)[iso6] + Coenzyme A
DG(18:0/18:1(9Z)/0:0) + Gondoyl-CoA => TG(18:0/18:1(9Z)/20:1(11Z))[iso6] + Coenzyme A
DG(18:0/18:1(9Z)/0:0) + Eicosadienoyl-CoA => TG(18:0/18:1(9Z)/20:2(11Z,14Z)) + Coenzyme A
DG(18:0/18:1(9Z)/0:0) + Meadoyl-CoA => TG(18:0/18:1(9Z)/20:3(5Z,8Z,11Z)) + Coenzyme A
DG(18:0/18:1(9Z)/0:0) + Dihomo-γ-Linolenoyl-CoA => TG(18:0/18:1(9Z)/20:3(8Z,11Z,14Z)) + Coenzyme A
DG(18:0/18:1(9Z)/0:0) + Arachidonyl-CoA => TG(18:0/18:1(9Z)/20:4(5Z,8Z,11Z,14Z))[iso6] + Coenzyme A
DG(18:0/18:1(9Z)/0:0) + Eicosatetraenoyl-CoA => TG(18:0/18:1(9Z)/20:4(8Z,11Z,14Z,17Z)) + Coenzyme A
DG(18:0/18:1(9Z)/0:0) + Eicosapentaenoyl-CoA => TG(18:0/18:1(9Z)/20:5(5Z,8Z,11Z,14Z,17Z)) + Coenzyme A
DG(18:0/18:1(9Z)/0:0) + Docosanoyl-CoA => TG(18:0/18:1(9Z)/22:0) + Coenzyme A
DG(18:0/18:1(9Z)/0:0) + Erucoyl-CoA => TG(18:0/18:1(9Z)/22:1(13Z)) + Coenzyme A
DG(18:0/18:1(9Z)/0:0) + Docosadienoyl-CoA => TG(18:0/18:1(9Z)/22:2(13Z,16Z)) + Coenzyme A
DG(18:0/18:1(9Z)/0:0) + Adrenoyl-CoA => TG(18:0/18:1(9Z)/22:4(7Z,10Z,13Z,16Z)) + Coenzyme A
DG(18:0/18:1(9Z)/0:0) + Osbondoyl-CoA => TG(18:0/18:1(9Z)/22:5(4Z,7Z,10Z,13Z,16Z)) + Coenzyme A
DG(18:0/18:1(9Z)/0:0) + Clupanodonoyl-CoA => TG(18:0/18:1(9Z)/22:5(7Z,10Z,13Z,16Z,19Z)) + Coenzyme A
DG(18:0/18:1(9Z)/0:0) + Docosahexaenoyl-CoA => TG(18:0/18:1(9Z)/22:6(4Z,7Z,10Z,13Z,16Z,19Z)) + Coenzyme A
DG(18:0/18:1(9Z)/0:0) + Tetracosanoyl-CoA   => TG(18:0/18:1(9Z)/24:0) + Coenzyme A
DG(18:0/18:1(9Z)/0:0) + Nervonoyl-CoA => TG(18:0/18:1(9Z)/24:1(15Z)) + Coenzyme A
DG(18:0/18:2(9Z,12Z)/0:0) + Linoleoyl-CoA => TG(18:0/18:2(9Z,12Z)/18:2(9Z,12Z))[iso3] + Coenzyme A
DG(18:0/18:2(9Z,12Z)/0:0) + γ-Linolenoyl-CoA => TG(18:0/18:2(9Z,12Z)/18:3(6Z,9Z,12Z)) + Coenzyme A
DG(18:0/18:2(9Z,12Z)/0:0) + α-Linolenoyl-CoA => TG(18:0/18:2(9Z,12Z)/18:3(9Z,12Z,15Z)) + Coenzyme A
DG(18:0/18:2(9Z,12Z)/0:0) + Stearidonoyl-CoA => TG(18:0/18:2(9Z,12Z)/18:4(6Z,9Z,12Z,15Z)) + Coenzyme A
DG(18:0/18:2(9Z,12Z)/0:0) + Eicosanoyl-CoA => TG(18:0/18:2(9Z,12Z)/20:0)[iso6] + Coenzyme A
DG(18:0/18:2(9Z,12Z)/0:0) + Gondoyl-CoA => TG(18:0/18:2(9Z,12Z)/20:1(11Z))[iso6] + Coenzyme A
DG(18:0/18:2(9Z,12Z)/0:0) + Eicosadienoyl-CoA => TG(18:0/18:2(9Z,12Z)/20:2(11Z,14Z)) + Coenzyme A
DG(18:0/18:2(9Z,12Z)/0:0) + Meadoyl-CoA => TG(18:0/18:2(9Z,12Z)/20:3(5Z,8Z,11Z)) + Coenzyme A
DG(18:0/18:2(9Z,12Z)/0:0) + Dihomo-γ-Linolenoyl-CoA => TG(18:0/18:2(9Z,12Z)/20:3(8Z,11Z,14Z)) + Coenzyme A
DG(18:0/18:2(9Z,12Z)/0:0) + Arachidonyl-CoA => TG(18:0/18:2(9Z,12Z)/20:4(5Z,8Z,11Z,14Z))[iso6] + Coenzyme A
DG(18:0/18:2(9Z,12Z)/0:0) + Eicosatetraenoyl-CoA => TG(18:0/18:2(9Z,12Z)/20:4(8Z,11Z,14Z,17Z)) + Coenzyme A
DG(18:0/18:2(9Z,12Z)/0:0) + Eicosapentaenoyl-CoA => TG(18:0/18:2(9Z,12Z)/20:5(5Z,8Z,11Z,14Z,17Z)) + Coenzyme A
DG(18:0/18:2(9Z,12Z)/0:0) + Docosanoyl-CoA => TG(18:0/18:2(9Z,12Z)/22:0) + Coenzyme A
DG(18:0/18:2(9Z,12Z)/0:0) + Erucoyl-CoA => TG(18:0/18:2(9Z,12Z)/22:1(13Z)) + Coenzyme A
DG(18:0/18:2(9Z,12Z)/0:0) + Docosadienoyl-CoA => TG(18:0/18:2(9Z,12Z)/22:2(13Z,16Z)) + Coenzyme A
DG(18:0/18:2(9Z,12Z)/0:0) + Adrenoyl-CoA => TG(18:0/18:2(9Z,12Z)/22:4(7Z,10Z,13Z,16Z)) + Coenzyme A
DG(18:0/18:2(9Z,12Z)/0:0) + Osbondoyl-CoA => TG(18:0/18:2(9Z,12Z)/22:5(4Z,7Z,10Z,13Z,16Z)) + Coenzyme A
DG(18:0/18:2(9Z,12Z)/0:0) + Clupanodonoyl-CoA => TG(18:0/18:2(9Z,12Z)/22:5(7Z,10Z,13Z,16Z,19Z)) + Coenzyme A
DG(18:0/18:2(9Z,12Z)/0:0) + Docosahexaenoyl-CoA => TG(18:0/18:2(9Z,12Z)/22:6(4Z,7Z,10Z,13Z,16Z,19Z)) + Coenzyme A
DG(18:0/18:2(9Z,12Z)/0:0) + Tetracosanoyl-CoA   => TG(18:0/18:2(9Z,12Z)/24:0) + Coenzyme A
DG(18:0/18:2(9Z,12Z)/0:0) + Nervonoyl-CoA => TG(18:0/18:2(9Z,12Z)/24:1(15Z)) + Coenzyme A
DG(18:0/18:3(6Z,9Z,12Z)/0:0) + γ-Linolenoyl-CoA => TG(18:0/18:3(6Z,9Z,12Z)/18:3(6Z,9Z,12Z)) + Coenzyme A
DG(18:0/18:3(6Z,9Z,12Z)/0:0) + α-Linolenoyl-CoA => TG(18:0/18:3(6Z,9Z,12Z)/18:3(9Z,12Z,15Z)) + Coenzyme A
DG(18:0/18:3(6Z,9Z,12Z)/0:0) + Stearidonoyl-CoA => TG(18:0/18:3(6Z,9Z,12Z)/18:4(6Z,9Z,12Z,15Z)) + Coenzyme A
DG(18:0/18:3(6Z,9Z,12Z)/0:0) + Eicosanoyl-CoA => TG(18:0/18:3(6Z,9Z,12Z)/20:0) + Coenzyme A
DG(18:0/18:3(6Z,9Z,12Z)/0:0) + Gondoyl-CoA => TG(18:0/18:3(6Z,9Z,12Z)/20:1(11Z)) + Coenzyme A
DG(18:0/18:3(6Z,9Z,12Z)/0:0) + Eicosadienoyl-CoA => TG(18:0/18:3(6Z,9Z,12Z)/20:2(11Z,14Z)) + Coenzyme A
DG(18:0/18:3(6Z,9Z,12Z)/0:0) + Meadoyl-CoA => TG(18:0/18:3(6Z,9Z,12Z)/20:3(5Z,8Z,11Z)) + Coenzyme A
DG(18:0/18:3(6Z,9Z,12Z)/0:0) + Dihomo-γ-Linolenoyl-CoA => TG(18:0/18:3(6Z,9Z,12Z)/20:3(8Z,11Z,14Z)) + Coenzyme A
DG(18:0/18:3(6Z,9Z,12Z)/0:0) + Arachidonyl-CoA => TG(18:0/18:3(6Z,9Z,12Z)/20:4(5Z,8Z,11Z,14Z)) + Coenzyme A
DG(18:0/18:3(6Z,9Z,12Z)/0:0) + Eicosatetraenoyl-CoA => TG(18:0/18:3(6Z,9Z,12Z)/20:4(8Z,11Z,14Z,17Z)) + Coenzyme A
DG(18:0/18:3(6Z,9Z,12Z)/0:0) + Eicosapentaenoyl-CoA => TG(18:0/18:3(6Z,9Z,12Z)/20:5(5Z,8Z,11Z,14Z,17Z)) + Coenzyme A
DG(18:0/18:3(6Z,9Z,12Z)/0:0) + Docosanoyl-CoA => TG(18:0/18:3(6Z,9Z,12Z)/22:0) + Coenzyme A
DG(18:0/18:3(6Z,9Z,12Z)/0:0) + Erucoyl-CoA => TG(18:0/18:3(6Z,9Z,12Z)/22:1(13Z)) + Coenzyme A
DG(18:0/18:3(6Z,9Z,12Z)/0:0) + Docosadienoyl-CoA => TG(18:0/18:3(6Z,9Z,12Z)/22:2(13Z,16Z)) + Coenzyme A
DG(18:0/18:3(6Z,9Z,12Z)/0:0) + Adrenoyl-CoA => TG(18:0/18:3(6Z,9Z,12Z)/22:4(7Z,10Z,13Z,16Z)) + Coenzyme A
DG(18:0/18:3(6Z,9Z,12Z)/0:0) + Osbondoyl-CoA => TG(18:0/18:3(6Z,9Z,12Z)/22:5(4Z,7Z,10Z,13Z,16Z)) + Coenzyme A
DG(18:0/18:3(6Z,9Z,12Z)/0:0) + Clupanodonoyl-CoA => TG(18:0/18:3(6Z,9Z,12Z)/22:5(7Z,10Z,13Z,16Z,19Z)) + Coenzyme A
DG(18:0/18:3(6Z,9Z,12Z)/0:0) + Docosahexaenoyl-CoA => TG(18:0/18:3(6Z,9Z,12Z)/22:6(4Z,7Z,10Z,13Z,16Z,19Z)) + Coenzyme A
DG(18:0/18:3(6Z,9Z,12Z)/0:0) + Tetracosanoyl-CoA   => TG(18:0/18:3(6Z,9Z,12Z)/24:0) + Coenzyme A
DG(18:0/18:3(6Z,9Z,12Z)/0:0) + Nervonoyl-CoA => TG(18:0/18:3(6Z,9Z,12Z)/24:1(15Z)) + Coenzyme A
DG(18:0/18:3(9Z,12Z,15Z)/0:0) + α-Linolenoyl-CoA => TG(18:0/18:3(9Z,12Z,15Z)/18:3(9Z,12Z,15Z)) + Coenzyme A
DG(18:0/18:3(9Z,12Z,15Z)/0:0) + Stearidonoyl-CoA => TG(18:0/18:3(9Z,12Z,15Z)/18:4(6Z,9Z,12Z,15Z)) + Coenzyme A
DG(18:0/18:3(9Z,12Z,15Z)/0:0) + Eicosanoyl-CoA => TG(18:0/18:3(9Z,12Z,15Z)/20:0) + Coenzyme A
DG(18:0/18:3(9Z,12Z,15Z)/0:0) + Gondoyl-CoA => TG(18:0/18:3(9Z,12Z,15Z)/20:1(11Z)) + Coenzyme A
DG(18:0/18:3(9Z,12Z,15Z)/0:0) + Eicosadienoyl-CoA => TG(18:0/18:3(9Z,12Z,15Z)/20:2(11Z,14Z)) + Coenzyme A
DG(18:0/18:3(9Z,12Z,15Z)/0:0) + Meadoyl-CoA => TG(18:0/18:3(9Z,12Z,15Z)/20:3(5Z,8Z,11Z)) + Coenzyme A
DG(18:0/18:3(9Z,12Z,15Z)/0:0) + Dihomo-γ-Linolenoyl-CoA => TG(18:0/18:3(9Z,12Z,15Z)/20:3(8Z,11Z,14Z)) + Coenzyme A
DG(18:0/18:3(9Z,12Z,15Z)/0:0) + Arachidonyl-CoA => TG(18:0/18:3(9Z,12Z,15Z)/20:4(5Z,8Z,11Z,14Z)) + Coenzyme A
DG(18:0/18:3(9Z,12Z,15Z)/0:0) + Eicosatetraenoyl-CoA => TG(18:0/18:3(9Z,12Z,15Z)/20:4(8Z,11Z,14Z,17Z)) + Coenzyme A
DG(18:0/18:3(9Z,12Z,15Z)/0:0) + Eicosapentaenoyl-CoA => TG(18:0/18:3(9Z,12Z,15Z)/20:5(5Z,8Z,11Z,14Z,17Z)) + Coenzyme A
DG(18:0/18:3(9Z,12Z,15Z)/0:0) + Docosanoyl-CoA => TG(18:0/18:3(9Z,12Z,15Z)/22:0) + Coenzyme A
DG(18:0/18:3(9Z,12Z,15Z)/0:0) + Erucoyl-CoA => TG(18:0/18:3(9Z,12Z,15Z)/22:1(13Z)) + Coenzyme A
DG(18:0/18:3(9Z,12Z,15Z)/0:0) + Docosadienoyl-CoA => TG(18:0/18:3(9Z,12Z,15Z)/22:2(13Z,16Z)) + Coenzyme A
DG(18:0/18:3(9Z,12Z,15Z)/0:0) + Adrenoyl-CoA => TG(18:0/18:3(9Z,12Z,15Z)/22:4(7Z,10Z,13Z,16Z)) + Coenzyme A
DG(18:0/18:3(9Z,12Z,15Z)/0:0) + Osbondoyl-CoA => TG(18:0/18:3(9Z,12Z,15Z)/22:5(4Z,7Z,10Z,13Z,16Z)) + Coenzyme A
DG(18:0/18:3(9Z,12Z,15Z)/0:0) + Clupanodonoyl-CoA => TG(18:0/18:3(9Z,12Z,15Z)/22:5(7Z,10Z,13Z,16Z,19Z)) + Coenzyme A
DG(18:0/18:3(9Z,12Z,15Z)/0:0) + Docosahexaenoyl-CoA => TG(18:0/18:3(9Z,12Z,15Z)/22:6(4Z,7Z,10Z,13Z,16Z,19Z)) + Coenzyme A
DG(18:0/18:3(9Z,12Z,15Z)/0:0) + Tetracosanoyl-CoA   => TG(18:0/18:3(9Z,12Z,15Z)/24:0) + Coenzyme A
DG(18:0/18:3(9Z,12Z,15Z)/0:0) + Nervonoyl-CoA => TG(18:0/18:3(9Z,12Z,15Z)/24:1(15Z)) + Coenzyme A
DG(18:0/18:4(6Z,9Z,12Z,15Z)/0:0) + Stearidonoyl-CoA => TG(18:0/18:4(6Z,9Z,12Z,15Z)/18:4(6Z,9Z,12Z,15Z)) + Coenzyme A
DG(18:0/18:4(6Z,9Z,12Z,15Z)/0:0) + Eicosanoyl-CoA => TG(18:0/18:4(6Z,9Z,12Z,15Z)/20:0) + Coenzyme A
DG(18:0/18:4(6Z,9Z,12Z,15Z)/0:0) + Gondoyl-CoA => TG(18:0/18:4(6Z,9Z,12Z,15Z)/20:1(11Z)) + Coenzyme A
DG(18:0/18:4(6Z,9Z,12Z,15Z)/0:0) + Eicosadienoyl-CoA => TG(18:0/18:4(6Z,9Z,12Z,15Z)/20:2(11Z,14Z)) + Coenzyme A
DG(18:0/18:4(6Z,9Z,12Z,15Z)/0:0) + Meadoyl-CoA => TG(18:0/18:4(6Z,9Z,12Z,15Z)/20:3(5Z,8Z,11Z)) + Coenzyme A
DG(18:0/18:4(6Z,9Z,12Z,15Z)/0:0) + Dihomo-γ-Linolenoyl-CoA => TG(18:0/18:4(6Z,9Z,12Z,15Z)/20:3(8Z,11Z,14Z)) + Coenzyme A
DG(18:0/18:4(6Z,9Z,12Z,15Z)/0:0) + Arachidonyl-CoA => TG(18:0/18:4(6Z,9Z,12Z,15Z)/20:4(5Z,8Z,11Z,14Z)) + Coenzyme A
DG(18:0/18:4(6Z,9Z,12Z,15Z)/0:0) + Eicosatetraenoyl-CoA => TG(18:0/18:4(6Z,9Z,12Z,15Z)/20:4(8Z,11Z,14Z,17Z)) + Coenzyme A
DG(18:0/18:4(6Z,9Z,12Z,15Z)/0:0) + Eicosapentaenoyl-CoA => TG(18:0/18:4(6Z,9Z,12Z,15Z)/20:5(5Z,8Z,11Z,14Z,17Z)) + Coenzyme A
DG(18:0/18:4(6Z,9Z,12Z,15Z)/0:0) + Docosanoyl-CoA => TG(18:0/18:4(6Z,9Z,12Z,15Z)/22:0) + Coenzyme A
DG(18:0/18:4(6Z,9Z,12Z,15Z)/0:0) + Erucoyl-CoA => TG(18:0/18:4(6Z,9Z,12Z,15Z)/22:1(13Z)) + Coenzyme A
DG(18:0/18:4(6Z,9Z,12Z,15Z)/0:0) + Docosadienoyl-CoA => TG(18:0/18:4(6Z,9Z,12Z,15Z)/22:2(13Z,16Z)) + Coenzyme A
DG(18:0/18:4(6Z,9Z,12Z,15Z)/0:0) + Adrenoyl-CoA => TG(18:0/18:4(6Z,9Z,12Z,15Z)/22:4(7Z,10Z,13Z,16Z)) + Coenzyme A
DG(18:0/18:4(6Z,9Z,12Z,15Z)/0:0) + Osbondoyl-CoA => TG(18:0/18:4(6Z,9Z,12Z,15Z)/22:5(4Z,7Z,10Z,13Z,16Z)) + Coenzyme A
DG(18:0/18:4(6Z,9Z,12Z,15Z)/0:0) + Clupanodonoyl-CoA => TG(18:0/18:4(6Z,9Z,12Z,15Z)/22:5(7Z,10Z,13Z,16Z,19Z)) + Coenzyme A
DG(18:0/18:4(6Z,9Z,12Z,15Z)/0:0) + Docosahexaenoyl-CoA => TG(18:0/18:4(6Z,9Z,12Z,15Z)/22:6(4Z,7Z,10Z,13Z,16Z,19Z)) + Coenzyme A
DG(18:0/18:4(6Z,9Z,12Z,15Z)/0:0) + Tetracosanoyl-CoA   => TG(18:0/18:4(6Z,9Z,12Z,15Z)/24:0) + Coenzyme A
DG(18:0/18:4(6Z,9Z,12Z,15Z)/0:0) + Nervonoyl-CoA => TG(18:0/18:4(6Z,9Z,12Z,15Z)/24:1(15Z)) + Coenzyme A
DG(18:0/20:0/0:0) + Eicosanoyl-CoA => TG(18:0/20:0/20:0)[iso3] + Coenzyme A
DG(18:0/20:0/0:0) + Gondoyl-CoA => TG(18:0/20:0/20:1(11Z))[iso6] + Coenzyme A
DG(18:0/20:0/0:0) + Eicosadienoyl-CoA => TG(18:0/20:0/20:2(11Z,14Z)) + Coenzyme A
DG(18:0/20:0/0:0) + Meadoyl-CoA => TG(18:0/20:0/20:3(5Z,8Z,11Z)) + Coenzyme A
DG(18:0/20:0/0:0) + Dihomo-γ-Linolenoyl-CoA => TG(18:0/20:0/20:3(8Z,11Z,14Z)) + Coenzyme A
DG(18:0/20:0/0:0) + Arachidonyl-CoA => TG(18:0/20:0/20:4(5Z,8Z,11Z,14Z))[iso6] + Coenzyme A
DG(18:0/20:0/0:0) + Eicosatetraenoyl-CoA => TG(18:0/20:0/20:4(8Z,11Z,14Z,17Z)) + Coenzyme A
DG(18:0/20:0/0:0) + Eicosapentaenoyl-CoA => TG(18:0/20:0/20:5(5Z,8Z,11Z,14Z,17Z)) + Coenzyme A
DG(18:0/20:0/0:0) + Docosanoyl-CoA => TG(18:0/20:0/22:0) + Coenzyme A
DG(18:0/20:0/0:0) + Erucoyl-CoA => TG(18:0/20:0/22:1(13Z)) + Coenzyme A
DG(18:0/20:0/0:0) + Docosadienoyl-CoA => TG(18:0/20:0/22:2(13Z,16Z)) + Coenzyme A
DG(18:0/20:0/0:0) + Adrenoyl-CoA => TG(18:0/20:0/22:4(7Z,10Z,13Z,16Z)) + Coenzyme A
DG(18:0/20:0/0:0) + Osbondoyl-CoA => TG(18:0/20:0/22:5(4Z,7Z,10Z,13Z,16Z)) + Coenzyme A
DG(18:0/20:0/0:0) + Clupanodonoyl-CoA => TG(18:0/20:0/22:5(7Z,10Z,13Z,16Z,19Z)) + Coenzyme A
DG(18:0/20:0/0:0) + Docosahexaenoyl-CoA => TG(18:0/20:0/22:6(4Z,7Z,10Z,13Z,16Z,19Z)) + Coenzyme A
DG(18:0/20:0/0:0) + Tetracosanoyl-CoA   => TG(18:0/20:0/24:0) + Coenzyme A
DG(18:0/20:0/0:0) + Nervonoyl-CoA => TG(18:0/20:0/24:1(15Z)) + Coenzyme A
DG(18:0/20:1(11Z)/0:0) + Gondoyl-CoA => TG(18:0/20:1(11Z)/20:1(11Z))[iso3] + Coenzyme A
DG(18:0/20:1(11Z)/0:0) + Eicosadienoyl-CoA => TG(18:0/20:1(11Z)/20:2(11Z,14Z)) + Coenzyme A
DG(18:0/20:1(11Z)/0:0) + Meadoyl-CoA => TG(18:0/20:1(11Z)/20:3(5Z,8Z,11Z)) + Coenzyme A
DG(18:0/20:1(11Z)/0:0) + Dihomo-γ-Linolenoyl-CoA => TG(18:0/20:1(11Z)/20:3(8Z,11Z,14Z)) + Coenzyme A
DG(18:0/20:1(11Z)/0:0) + Arachidonyl-CoA => TG(18:0/20:1(11Z)/20:4(5Z,8Z,11Z,14Z))[iso6] + Coenzyme A
DG(18:0/20:1(11Z)/0:0) + Eicosatetraenoyl-CoA => TG(18:0/20:1(11Z)/20:4(8Z,11Z,14Z,17Z)) + Coenzyme A
DG(18:0/20:1(11Z)/0:0) + Eicosapentaenoyl-CoA => TG(18:0/20:1(11Z)/20:5(5Z,8Z,11Z,14Z,17Z)) + Coenzyme A
DG(18:0/20:1(11Z)/0:0) + Docosanoyl-CoA => TG(18:0/20:1(11Z)/22:0) + Coenzyme A
DG(18:0/20:1(11Z)/0:0) + Erucoyl-CoA => TG(18:0/20:1(11Z)/22:1(13Z)) + Coenzyme A
DG(18:0/20:1(11Z)/0:0) + Docosadienoyl-CoA => TG(18:0/20:1(11Z)/22:2(13Z,16Z)) + Coenzyme A
DG(18:0/20:1(11Z)/0:0) + Adrenoyl-CoA => TG(18:0/20:1(11Z)/22:4(7Z,10Z,13Z,16Z)) + Coenzyme A
DG(18:0/20:1(11Z)/0:0) + Osbondoyl-CoA => TG(18:0/20:1(11Z)/22:5(4Z,7Z,10Z,13Z,16Z)) + Coenzyme A
DG(18:0/20:1(11Z)/0:0) + Clupanodonoyl-CoA => TG(18:0/20:1(11Z)/22:5(7Z,10Z,13Z,16Z,19Z)) + Coenzyme A
DG(18:0/20:1(11Z)/0:0) + Docosahexaenoyl-CoA => TG(18:0/20:1(11Z)/22:6(4Z,7Z,10Z,13Z,16Z,19Z)) + Coenzyme A
DG(18:0/20:1(11Z)/0:0) + Tetracosanoyl-CoA   => TG(18:0/20:1(11Z)/24:0) + Coenzyme A
DG(18:0/20:1(11Z)/0:0) + Nervonoyl-CoA => TG(18:0/20:1(11Z)/24:1(15Z)) + Coenzyme A
DG(18:0/20:2(11Z,14Z)/0:0) + Eicosadienoyl-CoA => TG(18:0/20:2(11Z,14Z)/20:2(11Z,14Z)) + Coenzyme A
DG(18:0/20:2(11Z,14Z)/0:0) + Meadoyl-CoA => TG(18:0/20:2(11Z,14Z)/20:3(5Z,8Z,11Z)) + Coenzyme A
DG(18:0/20:2(11Z,14Z)/0:0) + Dihomo-γ-Linolenoyl-CoA => TG(18:0/20:2(11Z,14Z)/20:3(8Z,11Z,14Z)) + Coenzyme A
DG(18:0/20:2(11Z,14Z)/0:0) + Arachidonyl-CoA => TG(18:0/20:2(11Z,14Z)/20:4(5Z,8Z,11Z,14Z)) + Coenzyme A
DG(18:0/20:2(11Z,14Z)/0:0) + Eicosatetraenoyl-CoA => TG(18:0/20:2(11Z,14Z)/20:4(8Z,11Z,14Z,17Z)) + Coenzyme A
DG(18:0/20:2(11Z,14Z)/0:0) + Eicosapentaenoyl-CoA => TG(18:0/20:2(11Z,14Z)/20:5(5Z,8Z,11Z,14Z,17Z)) + Coenzyme A
DG(18:0/20:2(11Z,14Z)/0:0) + Docosanoyl-CoA => TG(18:0/20:2(11Z,14Z)/22:0) + Coenzyme A
DG(18:0/20:2(11Z,14Z)/0:0) + Erucoyl-CoA => TG(18:0/20:2(11Z,14Z)/22:1(13Z)) + Coenzyme A
DG(18:0/20:2(11Z,14Z)/0:0) + Docosadienoyl-CoA => TG(18:0/20:2(11Z,14Z)/22:2(13Z,16Z)) + Coenzyme A
DG(18:0/20:2(11Z,14Z)/0:0) + Adrenoyl-CoA => TG(18:0/20:2(11Z,14Z)/22:4(7Z,10Z,13Z,16Z)) + Coenzyme A
DG(18:0/20:2(11Z,14Z)/0:0) + Osbondoyl-CoA => TG(18:0/20:2(11Z,14Z)/22:5(4Z,7Z,10Z,13Z,16Z)) + Coenzyme A
DG(18:0/20:2(11Z,14Z)/0:0) + Clupanodonoyl-CoA => TG(18:0/20:2(11Z,14Z)/22:5(7Z,10Z,13Z,16Z,19Z)) + Coenzyme A
DG(18:0/20:2(11Z,14Z)/0:0) + Docosahexaenoyl-CoA => TG(18:0/20:2(11Z,14Z)/22:6(4Z,7Z,10Z,13Z,16Z,19Z)) + Coenzyme A
DG(18:0/20:2(11Z,14Z)/0:0) + Tetracosanoyl-CoA   => TG(18:0/20:2(11Z,14Z)/24:0) + Coenzyme A
DG(18:0/20:2(11Z,14Z)/0:0) + Nervonoyl-CoA => TG(18:0/20:2(11Z,14Z)/24:1(15Z)) + Coenzyme A
DG(18:0/20:3(5Z,8Z,11Z)/0:0) + Meadoyl-CoA => TG(18:0/20:3(5Z,8Z,11Z)/20:3(5Z,8Z,11Z)) + Coenzyme A
DG(18:0/20:3(5Z,8Z,11Z)/0:0) + Dihomo-γ-Linolenoyl-CoA => TG(18:0/20:3(5Z,8Z,11Z)/20:3(8Z,11Z,14Z)) + Coenzyme A
DG(18:0/20:3(5Z,8Z,11Z)/0:0) + Arachidonyl-CoA => TG(18:0/20:3(5Z,8Z,11Z)/20:4(5Z,8Z,11Z,14Z)) + Coenzyme A
DG(18:0/20:3(5Z,8Z,11Z)/0:0) + Eicosatetraenoyl-CoA => TG(18:0/20:3(5Z,8Z,11Z)/20:4(8Z,11Z,14Z,17Z)) + Coenzyme A
DG(18:0/20:3(5Z,8Z,11Z)/0:0) + Eicosapentaenoyl-CoA => TG(18:0/20:3(5Z,8Z,11Z)/20:5(5Z,8Z,11Z,14Z,17Z)) + Coenzyme A
DG(18:0/20:3(5Z,8Z,11Z)/0:0) + Docosanoyl-CoA => TG(18:0/20:3(5Z,8Z,11Z)/22:0) + Coenzyme A
DG(18:0/20:3(5Z,8Z,11Z)/0:0) + Erucoyl-CoA => TG(18:0/20:3(5Z,8Z,11Z)/22:1(13Z)) + Coenzyme A
DG(18:0/20:3(5Z,8Z,11Z)/0:0) + Docosadienoyl-CoA => TG(18:0/20:3(5Z,8Z,11Z)/22:2(13Z,16Z)) + Coenzyme A
DG(18:0/20:3(5Z,8Z,11Z)/0:0) + Adrenoyl-CoA => TG(18:0/20:3(5Z,8Z,11Z)/22:4(7Z,10Z,13Z,16Z)) + Coenzyme A
DG(18:0/20:3(5Z,8Z,11Z)/0:0) + Osbondoyl-CoA => TG(18:0/20:3(5Z,8Z,11Z)/22:5(4Z,7Z,10Z,13Z,16Z)) + Coenzyme A
DG(18:0/20:3(5Z,8Z,11Z)/0:0) + Clupanodonoyl-CoA => TG(18:0/20:3(5Z,8Z,11Z)/22:5(7Z,10Z,13Z,16Z,19Z)) + Coenzyme A
DG(18:0/20:3(5Z,8Z,11Z)/0:0) + Docosahexaenoyl-CoA => TG(18:0/20:3(5Z,8Z,11Z)/22:6(4Z,7Z,10Z,13Z,16Z,19Z)) + Coenzyme A
DG(18:0/20:3(5Z,8Z,11Z)/0:0) + Tetracosanoyl-CoA   => TG(18:0/20:3(5Z,8Z,11Z)/24:0) + Coenzyme A
DG(18:0/20:3(5Z,8Z,11Z)/0:0) + Nervonoyl-CoA => TG(18:0/20:3(5Z,8Z,11Z)/24:1(15Z)) + Coenzyme A
DG(18:0/20:3(8Z,11Z,14Z)/0:0) + Dihomo-γ-Linolenoyl-CoA => TG(18:0/20:3(8Z,11Z,14Z)/20:3(8Z,11Z,14Z)) + Coenzyme A
DG(18:0/20:3(8Z,11Z,14Z)/0:0) + Arachidonyl-CoA => TG(18:0/20:3(8Z,11Z,14Z)/20:4(5Z,8Z,11Z,14Z)) + Coenzyme A
DG(18:0/20:3(8Z,11Z,14Z)/0:0) + Eicosatetraenoyl-CoA => TG(18:0/20:3(8Z,11Z,14Z)/20:4(8Z,11Z,14Z,17Z)) + Coenzyme A
DG(18:0/20:3(8Z,11Z,14Z)/0:0) + Eicosapentaenoyl-CoA => TG(18:0/20:3(8Z,11Z,14Z)/20:5(5Z,8Z,11Z,14Z,17Z)) + Coenzyme A
DG(18:0/20:3(8Z,11Z,14Z)/0:0) + Docosanoyl-CoA => TG(18:0/20:3(8Z,11Z,14Z)/22:0) + Coenzyme A
DG(18:0/20:3(8Z,11Z,14Z)/0:0) + Erucoyl-CoA => TG(18:0/20:3(8Z,11Z,14Z)/22:1(13Z)) + Coenzyme A
DG(18:0/20:3(8Z,11Z,14Z)/0:0) + Docosadienoyl-CoA => TG(18:0/20:3(8Z,11Z,14Z)/22:2(13Z,16Z)) + Coenzyme A
DG(18:0/20:3(8Z,11Z,14Z)/0:0) + Adrenoyl-CoA => TG(18:0/20:3(8Z,11Z,14Z)/22:4(7Z,10Z,13Z,16Z)) + Coenzyme A
DG(18:0/20:3(8Z,11Z,14Z)/0:0) + Osbondoyl-CoA => TG(18:0/20:3(8Z,11Z,14Z)/22:5(4Z,7Z,10Z,13Z,16Z)) + Coenzyme A
DG(18:0/20:3(8Z,11Z,14Z)/0:0) + Clupanodonoyl-CoA => TG(18:0/20:3(8Z,11Z,14Z)/22:5(7Z,10Z,13Z,16Z,19Z)) + Coenzyme A
DG(18:0/20:3(8Z,11Z,14Z)/0:0) + Docosahexaenoyl-CoA => TG(18:0/20:3(8Z,11Z,14Z)/22:6(4Z,7Z,10Z,13Z,16Z,19Z)) + Coenzyme A
DG(18:0/20:3(8Z,11Z,14Z)/0:0) + Tetracosanoyl-CoA   => TG(18:0/20:3(8Z,11Z,14Z)/24:0) + Coenzyme A
DG(18:0/20:3(8Z,11Z,14Z)/0:0) + Nervonoyl-CoA => TG(18:0/20:3(8Z,11Z,14Z)/24:1(15Z)) + Coenzyme A
DG(18:0/20:4(5Z,8Z,11Z,14Z)/0:0) + Arachidonyl-CoA => TG(18:0/20:4(5Z,8Z,11Z,14Z)/20:4(5Z,8Z,11Z,14Z))[iso3] + Coenzyme A
DG(18:0/20:4(5Z,8Z,11Z,14Z)/0:0) + Eicosatetraenoyl-CoA => TG(18:0/20:4(5Z,8Z,11Z,14Z)/20:4(8Z,11Z,14Z,17Z)) + Coenzyme A
DG(18:0/20:4(5Z,8Z,11Z,14Z)/0:0) + Eicosapentaenoyl-CoA => TG(18:0/20:4(5Z,8Z,11Z,14Z)/20:5(5Z,8Z,11Z,14Z,17Z)) + Coenzyme A
DG(18:0/20:4(5Z,8Z,11Z,14Z)/0:0) + Docosanoyl-CoA => TG(18:0/20:4(5Z,8Z,11Z,14Z)/22:0) + Coenzyme A
DG(18:0/20:4(5Z,8Z,11Z,14Z)/0:0) + Erucoyl-CoA => TG(18:0/20:4(5Z,8Z,11Z,14Z)/22:1(13Z)) + Coenzyme A
DG(18:0/20:4(5Z,8Z,11Z,14Z)/0:0) + Docosadienoyl-CoA => TG(18:0/20:4(5Z,8Z,11Z,14Z)/22:2(13Z,16Z)) + Coenzyme A
DG(18:0/20:4(5Z,8Z,11Z,14Z)/0:0) + Adrenoyl-CoA => TG(18:0/20:4(5Z,8Z,11Z,14Z)/22:4(7Z,10Z,13Z,16Z)) + Coenzyme A
DG(18:0/20:4(5Z,8Z,11Z,14Z)/0:0) + Osbondoyl-CoA => TG(18:0/20:4(5Z,8Z,11Z,14Z)/22:5(4Z,7Z,10Z,13Z,16Z)) + Coenzyme A
DG(18:0/20:4(5Z,8Z,11Z,14Z)/0:0) + Clupanodonoyl-CoA => TG(18:0/20:4(5Z,8Z,11Z,14Z)/22:5(7Z,10Z,13Z,16Z,19Z)) + Coenzyme A
DG(18:0/20:4(5Z,8Z,11Z,14Z)/0:0) + Docosahexaenoyl-CoA => TG(18:0/20:4(5Z,8Z,11Z,14Z)/22:6(4Z,7Z,10Z,13Z,16Z,19Z)) + Coenzyme A
DG(18:0/20:4(5Z,8Z,11Z,14Z)/0:0) + Tetracosanoyl-CoA   => TG(18:0/20:4(5Z,8Z,11Z,14Z)/24:0) + Coenzyme A
DG(18:0/20:4(5Z,8Z,11Z,14Z)/0:0) + Nervonoyl-CoA => TG(18:0/20:4(5Z,8Z,11Z,14Z)/24:1(15Z)) + Coenzyme A
DG(18:0/20:4(8Z,11Z,14Z,17Z)/0:0) + Eicosatetraenoyl-CoA => TG(18:0/20:4(8Z,11Z,14Z,17Z)/20:4(8Z,11Z,14Z,17Z)) + Coenzyme A
DG(18:0/20:4(8Z,11Z,14Z,17Z)/0:0) + Eicosapentaenoyl-CoA => TG(18:0/20:4(8Z,11Z,14Z,17Z)/20:5(5Z,8Z,11Z,14Z,17Z)) + Coenzyme A
DG(18:0/20:4(8Z,11Z,14Z,17Z)/0:0) + Docosanoyl-CoA => TG(18:0/20:4(8Z,11Z,14Z,17Z)/22:0) + Coenzyme A
DG(18:0/20:4(8Z,11Z,14Z,17Z)/0:0) + Erucoyl-CoA => TG(18:0/20:4(8Z,11Z,14Z,17Z)/22:1(13Z)) + Coenzyme A
DG(18:0/20:4(8Z,11Z,14Z,17Z)/0:0) + Docosadienoyl-CoA => TG(18:0/20:4(8Z,11Z,14Z,17Z)/22:2(13Z,16Z)) + Coenzyme A
DG(18:0/20:4(8Z,11Z,14Z,17Z)/0:0) + Adrenoyl-CoA => TG(18:0/20:4(8Z,11Z,14Z,17Z)/22:4(7Z,10Z,13Z,16Z)) + Coenzyme A
DG(18:0/20:4(8Z,11Z,14Z,17Z)/0:0) + Osbondoyl-CoA => TG(18:0/20:4(8Z,11Z,14Z,17Z)/22:5(4Z,7Z,10Z,13Z,16Z)) + Coenzyme A
DG(18:0/20:4(8Z,11Z,14Z,17Z)/0:0) + Clupanodonoyl-CoA => TG(18:0/20:4(8Z,11Z,14Z,17Z)/22:5(7Z,10Z,13Z,16Z,19Z)) + Coenzyme A
DG(18:0/20:4(8Z,11Z,14Z,17Z)/0:0) + Docosahexaenoyl-CoA => TG(18:0/20:4(8Z,11Z,14Z,17Z)/22:6(4Z,7Z,10Z,13Z,16Z,19Z)) + Coenzyme A
DG(18:0/20:4(8Z,11Z,14Z,17Z)/0:0) + Tetracosanoyl-CoA   => TG(18:0/20:4(8Z,11Z,14Z,17Z)/24:0) + Coenzyme A
DG(18:0/20:4(8Z,11Z,14Z,17Z)/0:0) + Nervonoyl-CoA => TG(18:0/20:4(8Z,11Z,14Z,17Z)/24:1(15Z)) + Coenzyme A
DG(18:0/20:5(5Z,8Z,11Z,14Z,17Z)/0:0) + Eicosapentaenoyl-CoA => TG(18:0/20:5(5Z,8Z,11Z,14Z,17Z)/20:5(5Z,8Z,11Z,14Z,17Z)) + Coenzyme A
DG(18:0/20:5(5Z,8Z,11Z,14Z,17Z)/0:0) + Docosanoyl-CoA => TG(18:0/20:5(5Z,8Z,11Z,14Z,17Z)/22:0) + Coenzyme A
DG(18:0/20:5(5Z,8Z,11Z,14Z,17Z)/0:0) + Erucoyl-CoA => TG(18:0/20:5(5Z,8Z,11Z,14Z,17Z)/22:1(13Z)) + Coenzyme A
DG(18:0/20:5(5Z,8Z,11Z,14Z,17Z)/0:0) + Docosadienoyl-CoA => TG(18:0/20:5(5Z,8Z,11Z,14Z,17Z)/22:2(13Z,16Z)) + Coenzyme A
DG(18:0/20:5(5Z,8Z,11Z,14Z,17Z)/0:0) + Adrenoyl-CoA => TG(18:0/20:5(5Z,8Z,11Z,14Z,17Z)/22:4(7Z,10Z,13Z,16Z)) + Coenzyme A
DG(18:0/20:5(5Z,8Z,11Z,14Z,17Z)/0:0) + Osbondoyl-CoA => TG(18:0/20:5(5Z,8Z,11Z,14Z,17Z)/22:5(4Z,7Z,10Z,13Z,16Z)) + Coenzyme A
DG(18:0/20:5(5Z,8Z,11Z,14Z,17Z)/0:0) + Clupanodonoyl-CoA => TG(18:0/20:5(5Z,8Z,11Z,14Z,17Z)/22:5(7Z,10Z,13Z,16Z,19Z)) + Coenzyme A
DG(18:0/20:5(5Z,8Z,11Z,14Z,17Z)/0:0) + Docosahexaenoyl-CoA => TG(18:0/20:5(5Z,8Z,11Z,14Z,17Z)/22:6(4Z,7Z,10Z,13Z,16Z,19Z)) + Coenzyme A

Enzyme or complex: Diacylglycerol O-acyltransferase (Diacylglycerol O-acyltransferase 1, DGAT1, UniProt Q8MK44) (part 9 of 33)